Vitamin A metabolism in Mycobacterium avium subsp paratuberculosis JQ5
Subsystem of AGORA2 Mycobacterium avium subsp paratuberculosis JQ5, a genome-scale metabolic model of Mycobacterium avium subsp paratuberculosis JQ5, version 2.01. It holds 4 reactions and 17 genes.
Reactions are grouped by the subsystem they have in other AGORA2 strains.

1. Retinol Dehydrogenase (All-Trans), EC 1.1.1.1, 1.1.1.105
   Nicotinamide adenine dinucleotide + All-trans-Retinol <-> proton + Nicotinamide adenine dinucleotide - reduced + All-trans-Retinal  (cytoplasm)
   Genes: WP_003873252.1 or WP_033719086.1 or WP_016705601.1 or GYW_RS0118735 or GYW_RS0110730 or WP_003875756.1 or GYW_RS0105370 or GYW_RS0111190 or GYW_RS0114555 or GYW_RS0122720 or WP_016705836.1 or WP_003874174.1 or WP_003875290.1 or WP_016705908.1
   Rhea 21287; KEGG R02124; MetaNetX MNXR103439

2. Retinol Isomerase (11-Cis), EC 5.2.1.7
   All-trans-Retinol <-> 11-cis-retinol  (cytoplasm)
   Genes: WP_003876058.1
   MetaNetX MNXR104002

3. Long-Chain-Alcohol O-Fatty-Acyltransferase, EC 2.3.1.75, 2.3.1.76, 2.3.1.135
   Palmitoyl-CoA (n-C16:0CoA) + 11-cis-retinol <-> 11-Cis-Retinyl-Palmitate + Coenzyme A  (cytoplasm)
   Genes: GYW_RS0108915 or WP_003873825.1
   KEGG R08381

4. Acyl-CoA:retinol O-acyltransferase
   Acyl coenzyme A + All-trans-Retinol <-> Retinyl Ester + Coenzyme A + proton  (cytoplasm)
   Genes: WP_003873825.1 or GYW_RS0108915